One subsystem of AGORA2 Staphylococcus epidermidis VCU126, a genome-scale metabolic model of Staphylococcus epidermidis VCU126, version 2.01: 8 reactions and 16 genes.

1. S-Alkyl-L-cysteine S-oxide alkyl-sulfenate-lyase
   S-Alkyl-L-cysteine S-oxide <-> 2-aminoacrylic acid + Alkyl sulfenate  (cytosol)
   Genes: SEVCU126_RS06705 or metC

2. Adenosine phosphosulfate reductase (Menaquinol), EC 1.8.4.8
   Menaquinol 8 + Phosphoadenosine phosphosulfate -> 2 H+ + Menaquinone 8 + adenosine 3,5-bismonophosphate(4-) + Sulfite  (cytosol)
   Genes: 904342.3.579_12.peg

3. sulfite reductase (NADPH2), EC 1.8.1.2
   5 H+ + 3 NADPH + Sulfite -> 3 H2O + Hydrogen sulfide + 3 NADP+  (cytosol)
   Genes: 904342.3.577_14.peg or 904342.3.578_15.peg

4. Thiosulfate thiol sulfurtransferase
   2 Reduced glutathione + thiosulfate(2-) <-> Oxidized glutathione + Hydrogen sulfide + Sulfite  (cytosol)
   Genes: SEVCU126_RS08765 or WP_002438997.1 or EQW00_RS06155

5. thiol-containing-reductant:hydroperoxide oxidoreductase
   2 Aryl thiol + Hydroperoxide <-> H2O + alcohol + Oxidized thiol-containing reductant (R-S-S-R)  (cytosol)
   Genes: bcp

6. S-Methyl-3-phospho-1-thio-D-glycerate phosphohydrolase
   H2O + S-Methyl-3-phospho-1-thio-D-glycerate <-> H+ + S-Methyl-1-thio-D-glycerate + phosphate  (cytosol)
   Genes: SEVCU126_RS00695 or SEVCU126_RS00360

7. AMP,sulfite:thioredoxin-disulfide oxidoreductase(adenosine-5-phosphosulfate-forming), EC 1.8.4.10
   H2O + Phosphoadenosine phosphosulfate + Reduced thioredoxin -> AMP + 2 H+ + phosphate + Sulfite + Oxidized thioredoxin  (cytosol)
   Genes: SEVCU126_RS08295 and SEVCU126_RS08295

8. Thioredoxin reductase (EC 1.8.1.9)
   H+ + NADPH + Oxidized thioredoxin <-> NADP+ + Reduced thioredoxin  (cytosol)
   Genes: SEVCU126_RS09175 or ypdA or trxB or SEVCU126_RS00975

Subsystem: Sulfur metabolism